AGORA2 Pseudomonas aeruginosa 19BR: Peptide metabolism
Organism: Pseudomonas aeruginosa 19BR
20 reactions and 9 genes.
Reactions are grouped by the subsystem they have in other AGORA2 strains.

- alpha-Amino acid + H2O + H+ + O2 => 2-Oxocarboxylate + Hydrogen peroxide + Ammonium in the cytoplasm. alpha-Amino acid hydrolase, encoded by WP_019726243.1.
- alpha-Amino acid + H2O + NAD+ <=> 2-Oxocarboxylate + NADH + Ammonium in the cytoplasm. alpha-amino acid:NAD+ oxidoreductase (deaminating), encoded by WP_003091859.1 or IAI_RS0119760.
- L-alanyl-L-aspartate + H2O <=> L-alanine + L-aspartate in the cytoplasm. Hydrolysis of L-alanyl-L-aspartate (EC 3.4.11.23), encoded by WP_003090688.1 or IAI_RS0119250 or IAI_RS0115935 or IAI_RS0120865 or IAI_RS0121760 or IAI_RS0117950.
- L-alanyl-L-glutamine + H2O <=> L-alanine + L-glutamine in the cytoplasm. Hydrolysis of L-alanyl-L-glutamine (EC 3.4.11.23), encoded by WP_003090688.1 or IAI_RS0115935 or IAI_RS0120865 or IAI_RS0119250 or IAI_RS0121760 or IAI_RS0117950.
- L-alanyl-L-glutamate + H2O <=> L-alanine + L-glutamate in the cytoplasm. Hydrolysis of L-alanyl-L-glutamate (EC 3.4.11.23), encoded by IAI_RS0120865 or IAI_RS0115935 or IAI_RS0119250 or WP_003090688.1 or IAI_RS0121760 or IAI_RS0117950.
- L-alanylglycine + H2O <=> L-alanine + Glycine in the cytoplasm. Hydrolysis of L-alanylglycine (EC 3.4.11.23), encoded by WP_003090688.1 or IAI_RS0115935 or IAI_RS0120865 or IAI_RS0119250 or IAI_RS0121760 or IAI_RS0117950.
- L-alanyl-L-histidine + H2O <=> L-alanine + L-histidine in the cytoplasm. Hydrolysis of L-alanyl-L-histidine (EC 3.4.11.23), encoded by IAI_RS0119250 or IAI_RS0115935 or IAI_RS0120865 or WP_003090688.1 or IAI_RS0121760 or IAI_RS0117950.
- L-alanyl-L-leucine + H2O <=> L-alanine + L-leucine in the cytoplasm. Hydrolysis of L-alanyl-L-leucine (EC 3.4.11.23), encoded by WP_003090688.1 or IAI_RS0119250 or IAI_RS0115935 or IAI_RS0120865 or IAI_RS0121760 or IAI_RS0117950.
- L-alanyl-L-threonine + H2O <=> L-alanine + L-threonine in the cytoplasm. Hydrolysis of L-alanyl-L-threonine (EC 3.4.11.23), encoded by IAI_RS0119250 or IAI_RS0115935 or IAI_RS0120865 or WP_003090688.1 or IAI_RS0121760 or IAI_RS0117950.
- H2O + L-methionyl-L-alanine <=> L-alanine + L-methionine in the cytoplasm. Hydrolysis of L-methionyl-L-alanine (EC 3.4.11.23), encoded by WP_003090688.1 or IAI_RS0120865 or IAI_RS0115935 or IAI_RS0119250 or IAI_RS0121760 or IAI_RS0117950.
- Glycyl-L-methionine + H2O <=> Glycine + L-methionine in the cytoplasm. Hydrolysis of Glycyl-L-methionine (EC 3.4.11.23), encoded by IAI_RS0119250 or IAI_RS0115935 or IAI_RS0120865 or WP_003090688.1 or IAI_RS0121760 or IAI_RS0117950.
- Glycyl-L-asparagine + H2O <=> L-asparagine + Glycine in the cytoplasm. Hydrolysis of Glycyl-L-asparagine (EC 3.4.11.23), encoded by IAI_RS0120865 or IAI_RS0115935 or IAI_RS0119250 or WP_003090688.1 or IAI_RS0121760 or IAI_RS0117950.
- Glycyl-L-aspartate + H2O <=> L-aspartate + Glycine in the cytoplasm. Hydrolysis of Glycyl-L-aspartate (EC 3.4.11.23), encoded by IAI_RS0115935 or IAI_RS0120865 or IAI_RS0119250 or WP_003090688.1 or IAI_RS0121760 or IAI_RS0117950.
- Glycyl-L-glutamine + H2O <=> L-glutamine + Glycine in the cytoplasm. Hydrolysis of Glycyl-L-glutamine (EC 3.4.11.23), encoded by WP_003090688.1 or IAI_RS0119250 or IAI_RS0120865 or IAI_RS0115935 or IAI_RS0121760 or IAI_RS0117950.
- Glycyl-L-glutamate + H2O <=> L-glutamate + Glycine in the cytoplasm. Hydrolysis of Glycyl-L-glutamate (EC 3.4.11.23), encoded by IAI_RS0120865 or IAI_RS0115935 or IAI_RS0119250 or WP_003090688.1 or IAI_RS0121760 or IAI_RS0117950.
- Glycylleucine + H2O <=> Glycine + L-leucine in the cytoplasm. Hydrolysis of Glycylleucine (EC 3.4.11.2), encoded by IAI_RS0120865 or IAI_RS0115935 or IAI_RS0119250 or WP_003090688.1 or IAI_RS0121760 or IAI_RS0117950.
- Glycylphenylalanine + H2O <=> Glycine + L-phenylalanine in the cytoplasm. Hydrolysis of Glycylphenylalanine (EC 3.4.11.2), encoded by WP_003090688.1 or IAI_RS0115935 or IAI_RS0120865 or IAI_RS0119250 or IAI_RS0121760 or IAI_RS0117950.
- Glycylproline + H2O <=> Glycine + L-proline in the cytoplasm. Hydrolysis of Prolylglycine (EC 3.4.13.18), encoded by IAI_RS0119250 or IAI_RS0115935 or IAI_RS0120865 or WP_003090688.1 or IAI_RS0121760 or IAI_RS0117950.
- Glycyl-L-tyrosine + H2O <=> Glycine + L-tyrosine in the cytoplasm. Hydrolysis of Glycyl-L-tyrosine (EC 3.4.11.23), encoded by WP_003090688.1 or IAI_RS0115935 or IAI_RS0120865 or IAI_RS0119250 or IAI_RS0121760 or IAI_RS0117950.
- Gly-Cys + H2O => L-cysteine + Glycine in the cytoplasm. Gly-Cys aminopeptidase, encoded by IAI_RS0115935 or IAI_RS0120865 or IAI_RS0119250 or WP_003090688.1 or IAI_RS0121760 or IAI_RS0117950.

Genes: WP_019726243.1, WP_003091859.1, IAI_RS0119760, WP_003090688.1, IAI_RS0119250, IAI_RS0115935, IAI_RS0120865, IAI_RS0121760, IAI_RS0117950